Pathway: Riboflavin metabolism - Exiguobacterium sp. Helios
KEGG pathway exh00740
Organism: Exiguobacterium sp. Helios (Prokaryotes > Bacteria > Bacilli > Exiguobacterium)
The steps and any description are KEGG's general ones. This genome's genes are matched to them by orthology.
Only part of this genome's gene assignments is listed here.
Class: Metabolism > Metabolism of cofactors and vitamins

Riboflavin biosynthesis, plants and bacteria, GTP => riboflavin/FMN/FAD (module M00125, complete in this genome):
1) GTP => 2,5-Diamino-6-(5-phospho-D-ribosylamino)pyrimidin-4(3H)-one. GTP + 4 H2O <=> Formate + 2,5-Diamino-6-(5-phospho-D-ribosylamino)pyrimidin-4(3H)-one + 2 Orthophosphate (R00425, EC 3.5.4.25). Catalysed by 3,4-dihydroxy 2-butanone 4-phosphate synthase / GTP cyclohydrolase II: ribB (HNY42_15250).
2) 2,5-Diamino-6-(5-phospho-D-ribosylamino)pyrimidin-4(3H)-one => 5-Amino-6-(5'-phosphoribosylamino)uracil. 2,5-Diamino-6-(5-phospho-D-ribosylamino)pyrimidin-4(3H)-one + H2O <=> 5-Amino-6-(5'-phosphoribosylamino)uracil + Ammonia (R03459, EC 3.5.4.26). Catalysed by diaminohydroxyphosphoribosylaminopyrimidine deaminase / 5-amino-6-(5-phosphoribosylamino)uracil reductase: ribD (HNY42_15260).
3) 5-Amino-6-(5'-phosphoribosylamino)uracil => 5-Amino-6-(5'-phospho-D-ribitylamino)uracil. 5-Amino-6-(5'-phospho-D-ribitylamino)uracil + NADP+ <=> 5-Amino-6-(5'-phosphoribosylamino)uracil + NADPH + H+ (R03458, EC 1.1.1.193). Catalysed by diaminohydroxyphosphoribosylaminopyrimidine deaminase / 5-amino-6-(5-phosphoribosylamino)uracil reductase: ribD.
4) 5-Amino-6-(5'-phospho-D-ribitylamino)uracil => 5-Amino-6-(1-D-ribitylamino)uracil. Reaction R07280.
5) New starting compound: D-Ribulose 5-phosphate => L-3,4-Dihydroxybutan-2-one 4-phosphate. D-Ribulose 5-phosphate <=> L-3,4-Dihydroxybutan-2-one 4-phosphate + Formate (R07281, EC 4.1.99.12). Catalysed by 3,4-dihydroxy 2-butanone 4-phosphate synthase / GTP cyclohydrolase II: ribB.
6) 5-Amino-6-(1-D-ribitylamino)uracil + L-3,4-Dihydroxybutan-2-one 4-phosphate => 6,7-Dimethyl-8-(D-ribityl)lumazine. Reaction R04457.
7) 6,7-Dimethyl-8-(D-ribityl)lumazine => Riboflavin. 2 6,7-Dimethyl-8-(D-ribityl)lumazine <=> Riboflavin + 5-Amino-6-(1-D-ribitylamino)uracil (R00066, EC 2.5.1.9). Catalysed by riboflavin synthase: ribE (HNY42_15255).
8) Riboflavin => FMN. Reaction R00549.
9) FMN => FAD. Reaction R00161.

Further reactions:
- Prenol => Dimethylallyl phosphate. Prenol + ATP <=> Dimethylallyl phosphate + ADP (R12897, EC 2.7.1.-). Catalysed by hydroxyethylthiazole kinase: thiM (HNY42_04220).

Modules complete in this genome:
- Riboflavin biosynthesis, plants and bacteria, GTP => riboflavin/FMN/FAD (M00125)
